Cardiolipin Biosynthesis CL(18:1(9Z)/14:0/18:2(9Z,12Z)/20:2(11Z,14Z)) (SMP0291362)

Organism: Mus musculus
Category: Metabolite Pathway / Metabolic

Description
Cardiolipin (CL) is an important component of the inner mitochondrial membrane where it constitutes about 20% of the total lipid composition. It is essential for the optimal function of numerous enzymes that are involved in mitochondrial energy metabolism (Wikipedia). Cardiolipin biosynthesis occurs mainly in the mitochondria, but there also exists an alternative synthesis route for CDP-diacylglycerol that takes place in the endoplasmic reticulum. This second route may supplement this pathway. All membrane-localized enzymes are coloured dark green in the image. First, dihydroxyacetone phosphate (or glycerone phosphate) from glycolysis is used by the cytosolic enzyme glycerol-3-phosphate dehydrogenase [NAD(+)] to synthesize sn-glycerol 3-phosphate. Second, the mitochondrial outer membrane enzyme glycerol-3-phosphate acyltransferase esterifies an acyl-group to the sn-1 position of sn-glycerol 3-phosphate to form 1-acyl-sn-glycerol 3-phosphate (lysophosphatidic acid or LPA). Third, the enzyme 1-acyl-sn-glycerol-3-phosphate acyltransferase converts LPA into phosphatidic acid (PA or 1,2-diacyl-sn-glycerol 3-phosphate) by esterifying an acyl-group to the sn-2 position of the glycerol backbone. PA is then transferred to the inner mitochondrial membrane to continue cardiolipin synthesis. Fourth, magnesium-dependent phosphatidate cytidylyltransferase catalyzes the conversion of PA into CDP-diacylglycerol. Fifth, CDP-diacylglycerol--glycerol-3-phosphate 3-phosphatidyltransferase synthesizes phosphatidylglycerophosphate (PGP). Sixth, phosphatidylglycerophosphatase and protein-tyrosine phosphatase dephosphorylates PGP to form phosphatidylglycerol (PG). Last, cardiolipin synthase catalyzes the synthesis of cardiolipin by transferring a phosphatidyl group from a second CDP-diacylglycerol to PG. It requires a divalent metal cation cofactor.

Proteins
Glycerol-3-phosphate dehydrogenase [NAD(+)], cytoplasmic (Gpd1, P13707); Glycerol-3-phosphate dehydrogenase [NAD(+)], cytoplasmic (Gpd1, Q5DTS5); 1-Acyl-sn-glycerol-3-phosphate acyltransferase epsilon (Agpat5, Q9D1E8); 1-acyl-sn-glycerol-3-phosphate acyltransferase epsilon (Agpat5, Q8CGN6); Phosphatidate cytidylyltransferase 2 (Cds2, Q99L43); Phosphatidate cytidylyltransferase 2 (Cds2, Q6NSU1); CDP-diacylglycerol--glycerol-3-phosphate 3-phosphatidyltransferase, mitochondrial (Pgs1, Q8BHF7); CDP-diacylglycerol--glycerol-3-phosphate 3-phosphatidyltransferase, mitochondrial (Pgs1, Q8R4R7); Phosphatidylglycerophosphatase and protein-tyrosine phosphatase 1 (Ptpmt1, Q66GT5); Phosphatidylglycerophosphatase and protein-tyrosine phosphatase 1 (Ptpmt1, Q9D622); Glycerol-3-phosphate acyltransferase; Cardiolipin synthase

Genes in the diagram
Gpam, Crls1

Metabolites
CDP-DG(18:1(9Z)/14:0); Coenzyme A; Cytidine monophosphate; Cytidine triphosphate; Dihydroxyacetone phosphate; Glycerol 3-phosphate; Hydrogen Ion; LysoPA(18:1(9Z)/0:0); NAD; NADH; Oleoyl-CoA; PA(18:1(9Z)/14:0); PG(16:0/16:0); PGP(18:1(9Z)/14:0); Phosphate; Pyrophosphate; Tetradecanoyl-CoA ; Water

Reactions among these elements
1. Dihydroxyacetone phosphate + NADH => Glycerol 3-phosphate + NAD; enzyme: Glycerol-3-phosphate dehydrogenase [NAD(+)], cytoplasmic (Gpd1)
2. Oleoyl-CoA + Glycerol 3-phosphate => Coenzyme A + LysoPA(18:1(9Z)/0:0); enzyme: Glycerol-3-phosphate acyltransferase (Gpam), glycerol-3-phosphate acyltransferase

References
PMID 3027100, PMID 3755721, PMID 3015943, PMID 1721057, PMID 16682971, PMID 16141072